Alcanivorax-pacificus (paromita98/RECONSTRUCTION-OF-GENOME-SCALE-METABOLIC-MODEL): sulfate activation for sulfonation
Organism: Isoalcanivorax pacificus
4 reactions and 3 genes.

1. ATP:sulfate adenylyltransferase, EC 2.7.7.4
   ATP + Sulfate <=> PPi + APS  (cytosol)
   Genes: NZ_CP004387_1_2317683_2316370 and NZ_CP004387_1_2318721_2317810

2. ATP:adenylylsulfate 3'-phosphotransferase, EC 2.7.1.25
   ATP + APS => H+ + ADP + 3-phosphoadenylylsulfate  (cytosol)
   Genes: NZ_CP004387_1_2334394_2333825

3. ATP:selenate adenylyltransferase, EC 2.7.7.4
   ATP + Selenate => PPi + H+ + Adenylylselenate  (cytosol)
   Genes: NZ_CP004387_1_2317683_2316370 and NZ_CP004387_1_2318721_2317810

4. ATP:adenylylsulfate 3'-phosphotransferase, EC 2.7.1.25
   ATP + Adenylylselenate => H+ + ADP + 3'-Phosphoadenylylselenate  (cytosol)
   Genes: NZ_CP004387_1_2334394_2333825

Genes: NZ_CP004387_1_2334394_2333825, NZ_CP004387_1_2317683_2316370, NZ_CP004387_1_2318721_2317810